Pentose phosphate pathway in an organism or community that the file does not name
Subsystem of SRR9205642.asm1 (Gibbons-Lab/2021_microbiome_course_data), a genome-scale metabolic model of an organism or community that the file does not name. It holds 15 reactions and 19 genes.
The model file names no subsystems; reactions are grouped by the subsystem or pathway that their identifiers have in BiGG, VMH, KEGG or MetaCyc, so a group may be only a fragment of its pathway.

reaction | equation | compartment | EC | gene rule | PMID
Glucose 6-phosphate dehydrogenase | D-Glucose 6-phosphate + NADP+ <=> 6-phospho-D-glucono-1,5-lactone + H+ + NADPH | cytosol | 1.1.1.363, 1.1.1.49 | k141_37_50 | -
6-phosphogluconolactonase | 6-phospho-D-glucono-1,5-lactone + H2O => 6-Phospho-D-gluconate + H+ | cytosol | 3.1.1.31 | k141_16_119 or k141_21_97 or k141_37_50 or k141_37_51 | -
6-phosphogluconate dehydratase | 6-Phospho-D-gluconate => 2-Dehydro-3-deoxy-D-gluconate 6-phosphate + H2O | cytosol | 4.2.1.12 | k141_40_149 | -
2-dehydro-3-deoxy-phosphogluconate aldolase | 2-Dehydro-3-deoxy-D-gluconate 6-phosphate => Glyceraldehyde 3-phosphate + Pyruvate | cytosol | 4.1.2.14, 4.1.2.55 | k141_14_32 | -
Transaldolase | Glyceraldehyde 3-phosphate + Sedoheptulose 7-phosphate <=> D-Erythrose 4-phosphate + D-Fructose 6-phosphate | cytosol | 2.2.1.2 | k141_44_416 | -
Sedoheptulose 1,7-bisphosphate D-glyceraldehyde-3-phosphate-lyase | Sedoheptulose 1,7-bisphosphate <=> Dihydroxyacetone phosphate + D-Erythrose 4-phosphate | cytosol | 4.1.2.13 | k141_30_5 | -
Transketolase | D-Erythrose 4-phosphate + D-Xylulose 5-phosphate <=> D-Fructose 6-phosphate + Glyceraldehyde 3-phosphate | cytosol | 2.2.1.1 | k141_40_243 or k141_40_244 or k141_49_153 or (k141_40_243 and k141_40_244) | -
Transketolase | Alpha-D-Ribose 5-phosphate + D-Xylulose 5-phosphate <=> Glyceraldehyde 3-phosphate + Sedoheptulose 7-phosphate | cytosol | 2.2.1.1 | k141_40_243 or k141_49_153 or (k141_40_243 and k141_40_244) | -
Phosphofructokinase (s7p) | ATP + Sedoheptulose 7-phosphate => ADP + H+ + Sedoheptulose 1,7-bisphosphate | cytosol | 2.7.1.11 | k141_29_55 or k141_40_163 | -
Sedoheptulose-bisphosphatase | H2O + Sedoheptulose 1,7-bisphosphate => Phosphate + Sedoheptulose 7-phosphate | cytosol | 3.1.3.11, 3.1.3.37 | k141_37_14 | -
Phosphogluconate dehydrogenase | 6-Phospho-D-gluconate + NADP+ => CO2 + NADPH + D-Ribulose 5-phosphate | cytosol | 1.1.1.351, 1.1.1.44 | k141_37_49 | -
Ribulose 5-phosphate 3-epimerase | D-Ribulose 5-phosphate <=> D-Xylulose 5-phosphate | cytosol | 5.1.3.1 | k141_40_35 | -
Ribose-5-phosphate isomerase | Alpha-D-Ribose 5-phosphate <=> D-Ribulose 5-phosphate | cytosol | 5.3.1.6 | k141_40_227 or k141_49_154 | -
Glucose 6 phosphate isomerase | D-Glucose 6-phosphate <=> Beta D glucose 6 phosphate | cytosol | 5.1.3.15, 5.3.1.9 | k141_40_102 | -
Beta-D-Glucose-6-phosphate NADP+ 1-oxoreductase | Beta D glucose 6 phosphate + NADP+ => 6-phospho-D-glucono-1,5-lactone + H+ + NADPH | cytosol | 1.1.1.363, 1.1.1.49 | k141_37_50 | -